# Degradation of aromatic compounds - Patella vulgata (common limpet)
KEGG pathway pvul01220
Organism: Patella vulgata (common limpet) (Eukaryotes > Animals > other Protostomes > Mollusks)
Projected from a reference pathway through KEGG orthologs, so not all of it need apply to this organism.
Only part of this genome's gene assignments is listed here.
Class: Pathway map

## Reactions
* 6-Hydroxyhexanoic acid => Adipate semialdehyde. 6-Hydroxyhexanoic acid + NADP+ <=> Adipate semialdehyde + NADPH + H+ (R05231, EC 1.1.1.2). Catalysed by alcohol dehydrogenase (NADP+): 126807973.
* 1-Hydroxymethylnaphthalene => 1-Naphthaldehyde. 1-Hydroxymethylnaphthalene + NAD+ <=> 1-Naphthaldehyde + NADH + H+ (R06917, EC 1.1.1.1). Catalysed by S-(hydroxymethyl)glutathione dehydrogenase / alcohol dehydrogenase: 126812529, 126812530.
* (2-Naphthyl)methanol => 2-Naphthaldehyde. (2-Naphthyl)methanol + NAD+ <=> 2-Naphthaldehyde + NADH + H+ (R06927, EC 1.1.1.1). Catalysed by S-(hydroxymethyl)glutathione dehydrogenase / alcohol dehydrogenase: 126812529, 126812530.
